# Fatty acid metabolism - Aminipila terrae
KEGG pathway amic01212
Organism: Aminipila terrae (Prokaryotes > Bacteria > Clostridia > Aminipila)
The steps and any description are KEGG's general ones. This genome's genes are matched to them by orthology.
Class: Pathway map

Fatty acid biosynthesis, elongation (module M00083, complete in this genome)
Step 1: Acetyl-[acyl-carrier protein] + Malonyl-[acyl-carrier protein] => Acetoacetyl-[acp]. Acetyl-[acyl-carrier protein] + Malonyl-[acyl-carrier protein] <=> Acetoacetyl-[acp] + CO2 + Acyl-carrier protein (R04355, EC 2.3.1.179). Catalysed by 3-oxoacyl-[acyl-carrier-protein] synthase II: fabF (Ami3637_03500).
Step 2: Acetoacetyl-[acp] => (3R)-3-Hydroxybutanoyl-[acyl-carrier protein]. (3R)-3-Hydroxybutanoyl-[acyl-carrier protein] + NADP+ <=> Acetoacetyl-[acp] + NADPH + H+ (R04533, EC 1.1.1.100). Catalysed by 3-oxoacyl-[acyl-carrier protein] reductase: fabG (Ami3637_09280).
Step 3: (3R)-3-Hydroxybutanoyl-[acyl-carrier protein] => But-2-enoyl-[acyl-carrier protein]. (3R)-3-Hydroxybutanoyl-[acyl-carrier protein] <=> But-2-enoyl-[acyl-carrier protein] + H2O (R04428, EC 4.2.1.59). Catalysed by 3-hydroxyacyl-[acyl-carrier-protein] dehydratase: fabZ (Ami3637_09290).
Step 4: But-2-enoyl-[acyl-carrier protein] => Butyryl-[acp]. Butyryl-[acp] + NAD+ <=> But-2-enoyl-[acyl-carrier protein] + NADH + H+ (R04429, EC 1.3.1.9). Catalysed by enoyl-[acyl-carrier protein] reductase II: fabK (Ami3637_09270).
Step 5: Butyryl-[acp] + Malonyl-[acyl-carrier protein] => 3-Oxohexanoyl-[acp]. Butyryl-[acp] + Malonyl-[acyl-carrier protein] <=> 3-Oxohexanoyl-[acp] + CO2 + Acyl-carrier protein (R04952, EC 2.3.1.179). Catalysed by 3-oxoacyl-[acyl-carrier-protein] synthase II: fabF.
Step 6: 3-Oxohexanoyl-[acp] => (3R)-3-Hydroxyhexanoyl-[acyl-carrier protein]. (3R)-3-Hydroxyhexanoyl-[acyl-carrier protein] + NADP+ <=> 3-Oxohexanoyl-[acp] + NADPH + H+ (R04953, EC 1.1.1.100). Catalysed by 3-oxoacyl-[acyl-carrier protein] reductase: fabG.
Step 7: (3R)-3-Hydroxyhexanoyl-[acyl-carrier protein] => trans-Hex-2-enoyl-[acp]. (3R)-3-Hydroxyhexanoyl-[acyl-carrier protein] <=> trans-Hex-2-enoyl-[acp] + H2O (R04954, EC 4.2.1.59). Catalysed by 3-hydroxyacyl-[acyl-carrier-protein] dehydratase: fabZ.
Step 8: trans-Hex-2-enoyl-[acp] => Hexanoyl-[acp]. Hexanoyl-[acp] + NAD+ <=> trans-Hex-2-enoyl-[acp] + NADH + H+ (R04955, EC 1.3.1.9). Catalysed by enoyl-[acyl-carrier protein] reductase II: fabK.
Step 9: Hexanoyl-[acp] + Malonyl-[acyl-carrier protein] => 3-Oxooctanoyl-[acp]. Hexanoyl-[acp] + Malonyl-[acyl-carrier protein] <=> 3-Oxooctanoyl-[acp] + CO2 + Acyl-carrier protein (R04957, EC 2.3.1.179). Catalysed by 3-oxoacyl-[acyl-carrier-protein] synthase II: fabF.
Step 10: 3-Oxooctanoyl-[acp] => (3R)-3-Hydroxyoctanoyl-[acyl-carrier protein]. (3R)-3-Hydroxyoctanoyl-[acyl-carrier protein] + NADP+ <=> 3-Oxooctanoyl-[acp] + NADPH + H+ (R04536, EC 1.1.1.100). Catalysed by 3-oxoacyl-[acyl-carrier protein] reductase: fabG.
Step 11: (3R)-3-Hydroxyoctanoyl-[acyl-carrier protein] => trans-Oct-2-enoyl-[acp]. (3R)-3-Hydroxyoctanoyl-[acyl-carrier protein] <=> trans-Oct-2-enoyl-[acp] + H2O (R04537, EC 4.2.1.59). Catalysed by 3-hydroxyacyl-[acyl-carrier-protein] dehydratase: fabZ.
Step 12: trans-Oct-2-enoyl-[acp] => Octanoyl-[acp]. Octanoyl-[acp] + NAD+ <=> trans-Oct-2-enoyl-[acp] + NADH + H+ (R04958, EC 1.3.1.9). Catalysed by enoyl-[acyl-carrier protein] reductase II: fabK.
Step 13: Octanoyl-[acp] + Malonyl-[acyl-carrier protein] => 3-Oxodecanoyl-[acp]. Octanoyl-[acp] + Malonyl-[acyl-carrier protein] <=> 3-Oxodecanoyl-[acp] + CO2 + Acyl-carrier protein (R04960, EC 2.3.1.179). Catalysed by 3-oxoacyl-[acyl-carrier-protein] synthase II: fabF.
Step 14: 3-Oxodecanoyl-[acp] => (3R)-3-Hydroxydecanoyl-[acyl-carrier protein]. (3R)-3-Hydroxydecanoyl-[acyl-carrier protein] + NADP+ <=> 3-Oxodecanoyl-[acp] + NADPH (R04534, EC 1.1.1.100). Catalysed by 3-oxoacyl-[acyl-carrier protein] reductase: fabG.
Step 15: (3R)-3-Hydroxydecanoyl-[acyl-carrier protein] => trans-Dec-2-enoyl-[acp]. (3R)-3-Hydroxydecanoyl-[acyl-carrier protein] <=> trans-Dec-2-enoyl-[acp] + H2O (R04535, EC 4.2.1.59). Catalysed by 3-hydroxyacyl-[acyl-carrier-protein] dehydratase: fabZ.
Step 16: trans-Dec-2-enoyl-[acp] => Decanoyl-[acp]. Decanoyl-[acp] + NAD+ <=> trans-Dec-2-enoyl-[acp] + NADH + H+ (R04961, EC 1.3.1.9). Catalysed by enoyl-[acyl-carrier protein] reductase II: fabK.
Step 17: Decanoyl-[acp] + Malonyl-[acyl-carrier protein] => 3-Oxododecanoyl-[acp]. Decanoyl-[acp] + Malonyl-[acyl-carrier protein] <=> 3-Oxododecanoyl-[acp] + CO2 + Acyl-carrier protein (R04963, EC 2.3.1.179). Catalysed by 3-oxoacyl-[acyl-carrier-protein] synthase II: fabF.
Step 18: 3-Oxododecanoyl-[acp] => (3R)-3-Hydroxydodecanoyl-[acyl-carrier protein]. (3R)-3-Hydroxydodecanoyl-[acyl-carrier protein] + NADP+ <=> 3-Oxododecanoyl-[acp] + NADPH + H+ (R04964, EC 1.1.1.100). Catalysed by 3-oxoacyl-[acyl-carrier protein] reductase: fabG.
Step 19: (3R)-3-Hydroxydodecanoyl-[acyl-carrier protein] => trans-Dodec-2-enoyl-[acp]. (3R)-3-Hydroxydodecanoyl-[acyl-carrier protein] <=> trans-Dodec-2-enoyl-[acp] + H2O (R04965, EC 4.2.1.59). Catalysed by 3-hydroxyacyl-[acyl-carrier-protein] dehydratase: fabZ.
Step 20: trans-Dodec-2-enoyl-[acp] => Dodecanoyl-[acyl-carrier protein]. Dodecanoyl-[acyl-carrier protein] + NAD+ <=> trans-Dodec-2-enoyl-[acp] + NADH + H+ (R04724, EC 1.3.1.9). Catalysed by enoyl-[acyl-carrier protein] reductase II: fabK.
Step 21: Dodecanoyl-[acyl-carrier protein] + Malonyl-[acyl-carrier protein] => 3-Oxotetradecanoyl-[acp]. Dodecanoyl-[acyl-carrier protein] + Malonyl-[acyl-carrier protein] <=> 3-Oxotetradecanoyl-[acp] + CO2 + Acyl-carrier protein (R04726, EC 2.3.1.179). Catalysed by 3-oxoacyl-[acyl-carrier-protein] synthase II: fabF.
Step 22: 3-Oxotetradecanoyl-[acp] => (3R)-3-Hydroxytetradecanoyl-[acyl-carrier protein]. (3R)-3-Hydroxytetradecanoyl-[acyl-carrier protein] + NADP+ <=> 3-Oxotetradecanoyl-[acp] + NADPH + H+ (R04566, EC 1.1.1.100). Catalysed by 3-oxoacyl-[acyl-carrier protein] reductase: fabG.
Step 23: (3R)-3-Hydroxytetradecanoyl-[acyl-carrier protein] => trans-Tetradec-2-enoyl-[acp]. (3R)-3-Hydroxytetradecanoyl-[acyl-carrier protein] <=> trans-Tetradec-2-enoyl-[acp] + H2O (R04568, EC 4.2.1.59). Catalysed by 3-hydroxyacyl-[acyl-carrier-protein] dehydratase: fabZ.
Step 24: trans-Tetradec-2-enoyl-[acp] => Tetradecanoyl-[acp]. Tetradecanoyl-[acp] + NAD+ <=> trans-Tetradec-2-enoyl-[acp] + NADH + H+ (R04966, EC 1.3.1.9). Catalysed by enoyl-[acyl-carrier protein] reductase II: fabK.
Step 25: Tetradecanoyl-[acp] + Malonyl-[acyl-carrier protein] => 3-Oxohexadecanoyl-[acp]. Tetradecanoyl-[acp] + Malonyl-[acyl-carrier protein] <=> 3-Oxohexadecanoyl-[acp] + CO2 + Acyl-carrier protein (R04968, EC 2.3.1.179). Catalysed by 3-oxoacyl-[acyl-carrier-protein] synthase II: fabF.
Step 26: 3-Oxohexadecanoyl-[acp] => (3R)-3-Hydroxypalmitoyl-[acyl-carrier protein]. (3R)-3-Hydroxypalmitoyl-[acyl-carrier protein] + NADP+ <=> 3-Oxohexadecanoyl-[acp] + NADPH + H+ (R04543, EC 1.1.1.100). Catalysed by 3-oxoacyl-[acyl-carrier protein] reductase: fabG.
Step 27: (3R)-3-Hydroxypalmitoyl-[acyl-carrier protein] => trans-Hexadec-2-enoyl-[acp]. (3R)-3-Hydroxypalmitoyl-[acyl-carrier protein] <=> trans-Hexadec-2-enoyl-[acp] + H2O (R04544, EC 4.2.1.59). Catalysed by 3-hydroxyacyl-[acyl-carrier-protein] dehydratase: fabZ.
Step 28: trans-Hexadec-2-enoyl-[acp] => Hexadecanoyl-[acp]. Hexadecanoyl-[acp] + NAD+ <=> trans-Hexadec-2-enoyl-[acp] + NADH + H+ (R04969, EC 1.3.1.9). Catalysed by enoyl-[acyl-carrier protein] reductase II: fabK.

Fatty acid biosynthesis, initiation (module M00082, partly present)
Step 1: Acetyl-CoA => Malonyl-CoA. Reaction R00742. No gene is listed for this step.
Step 2: Malonyl-CoA => Malonyl-[acyl-carrier protein]. Malonyl-CoA + Acyl-carrier protein <=> CoA + Malonyl-[acyl-carrier protein] (R01626, EC 2.3.1.39). Catalysed by [acyl-carrier-protein] S-malonyltransferase: Ami3637_09275.
Step 3: From the substrate of step 1: Acetyl-CoA => Acetyl-[acyl-carrier protein]. Reaction R01624. No gene is listed for this step.
Step 4: Acetyl-[acyl-carrier protein] + Malonyl-[acyl-carrier protein] => Acetoacetyl-[acp]. Reaction R04355 (fabF), as in step 1 of module M00083.
- Alternative to steps 3-4: Acetyl-CoA + Malonyl-[acyl-carrier protein] => Acetoacetyl-[acp]. Acetyl-CoA + Malonyl-[acyl-carrier protein] <=> Acetoacetyl-[acp] + CoA + CO2 (R10707, EC 2.3.1.180). Catalysed by 3-oxoacyl-[acyl-carrier-protein] synthase III: Ami3637_06405, fabH (Ami3637_09265).

Further reactions
- Hexanoyl-CoA => trans-Hex-2-enoyl-CoA. Hexanoyl-CoA + FAD <=> trans-Hex-2-enoyl-CoA + FADH2 (R04751, EC 1.3.8.1). Catalysed by butyryl-CoA dehydrogenase: Ami3637_13955.
- 3-Oxohexanoyl-CoA <=> Butanoyl-CoA + Acetyl-CoA. Acetyl-CoA + Butanoyl-CoA <=> CoA + 3-Oxohexanoyl-CoA (R01177, EC 2.3.1.9). Catalysed by acetyl-CoA C-acetyltransferase: Ami3637_08500.
- Butanoyl-CoA <=> Crotonoyl-CoA. Butanoyl-CoA + FAD <=> FADH2 + Crotonoyl-CoA (R01175, EC 1.3.8.1). Catalysed by butyryl-CoA dehydrogenase: Ami3637_13955.
- Acetoacetyl-CoA <=> Acetyl-CoA. 2 Acetyl-CoA <=> CoA + Acetoacetyl-CoA (R00238, EC 2.3.1.9). Catalysed by acetyl-CoA C-acetyltransferase: Ami3637_08500.
- Hexadecanoic acid => Palmitoyl-CoA. ATP + Hexadecanoic acid + CoA <=> AMP + Palmitoyl-CoA + Diphosphate (R01280, EC 6.2.1.3). Catalysed by long-chain-fatty-acid---CoA ligase: Ami3637_09665, Ami3637_09670, Ami3637_14405.
- Hexadecanoyl-[acp] => 3-Oxostearoyl-[acp]. Hexadecanoyl-[acp] + Malonyl-[acyl-carrier protein] <=> 3-Oxostearoyl-[acp] + Acyl-carrier protein + CO2 (R07762, EC 2.3.1.179). Catalysed by 3-oxoacyl-[acyl-carrier-protein] synthase II: fabF.
- 3-Oxostearoyl-[acp] => (3R)-3-Hydroxyoctadecanoyl-[acyl-carrier protein]. 3-Oxostearoyl-[acp] + NADPH + H+ <=> (3R)-3-Hydroxyoctadecanoyl-[acyl-carrier protein] + NADP+ (R07763, EC 1.1.1.100). Catalysed by 3-oxoacyl-[acyl-carrier protein] reductase: fabG.
- (3R)-3-Hydroxyoctadecanoyl-[acyl-carrier protein] => (2E)-Octadecenoyl-[acp]. (3R)-3-Hydroxyoctadecanoyl-[acyl-carrier protein] <=> (2E)-Octadecenoyl-[acp] + H2O (R07764, EC 2.3.1.-, 4.2.1.-). Catalysed by 3-hydroxyacyl-[acyl-carrier-protein] dehydratase: fabZ.
- (2E)-Octadecenoyl-[acp] => Octadecanoyl-[acyl-carrier protein]. (2E)-Octadecenoyl-[acp] + NADH + H+ <=> Octadecanoyl-[acyl-carrier protein] + NAD+ (R07765, EC 1.3.1.9). Catalysed by enoyl-[acyl-carrier protein] reductase II: fabK.

Modules complete in this genome
- beta-Oxidation, acyl-CoA synthesis (M00086)
- Fatty acid biosynthesis, elongation (M00083)
